Path2Models BMID000000140234: Caprolactam degradation
Organism: Variovorax paradoxus (strain S110)
4 reactions and 13 genes.
The model assigns no subsystems; reactions are grouped by the KEGG pathway of their KEGG reaction, so a group may be only a fragment of its pathway. Arrows are two-way because the pipeline did not curate directions.

reaction | equation | compartment | EC | gene rule | PMID
(S)-3-hydroxyacyl-CoA:NAD+ oxidoreductase | H(+) + NADH(2-) + 3-oxoadipyl-CoA(5-) ⇌ 3-hydroxyadipyl-CoA + NAD(+) | intracellular | 1.1.1.157, 1.1.1.35 | Vapar_1486 or Vapar_2632 or Vapar_4944 or Vapar_5874 | -
(3S)-3-hydroxyacyl-CoA hydro-lyase | H2O + 2,3-didehydroadipoyl-CoA ⇌ 3-hydroxyadipyl-CoA | intracellular | 4.2.1.17 | Vapar_1778 or Vapar_3643 or Vapar_4646 or Vapar_5498 or Vapar_5872 or Vapar_5874 | -
R06943 | FAD + cis-3,4-dehydroadipyl-CoA ⇌ FADH2 + 2,3-didehydroadipoyl-CoA | intracellular | 1.3.99.- | Vapar_6218 | -
epsilon-Caprolactone lactonohydrolase | H2O + hexano-6-lactone ⇌ H(+) + 6-hydroxyhexanoate | intracellular | 3.1.1.-, 3.1.1.17 | Vapar_0705 or Vapar_3342 or Vapar_5446 | -

Genes: Vapar_1778, Vapar_3643, Vapar_4646, Vapar_5498, Vapar_5872, Vapar_5874, Vapar_1486, Vapar_2632, Vapar_4944, Vapar_6218, Vapar_0705, Vapar_3342, Vapar_5446